One subsystem of Path2Models BMID000000142397, a genome-scale metabolic model of Listeria monocytogenes SLCC7179: 3 reactions and 4 genes.
The model assigns no subsystems; reactions are grouped by the KEGG pathway of their KEGG reaction, so a group may be only a fragment of its pathway. Arrows are two-way because the pipeline did not curate directions.

1. Acetyl-CoA:acetyl-CoA C-acetyltransferase, EC 2.3.1.16, 2.3.1.9
   CoA + acetoacetyl-CoA(4-) <=> 2 acetyl-CoA(4-)  (intracellular)
   Genes: LMOSLCC7179_1386

2. R02670, EC 1.11.1.21, 1.11.1.6
   2 H(+) + 2 hydrogen peroxide + 2 superoxide + Cinnavalininate <=> 2 3-hydroxyanthranilate + 4 dioxygen  (intracellular)
   Genes: LMOSLCC7179_2756

3. Indole-3-acetamide amidohydrolase, EC 3.5.1.4
   H2O + indole-3-acetamide <=> NH4(+) + indole-3-acetate  (intracellular)
   Genes: LMOSLCC7179_0825 or LMOSLCC7179_2573

Genes: LMOSLCC7179_1386, LMOSLCC7179_2756, LMOSLCC7179_0825, LMOSLCC7179_2573

Subsystem: Tryptophan metabolism